A KEGG organism pathway
Organism: Mastomys coucha (southern multimammate mouse) (Eukaryotes > Animals > Mammals > Rodents) (part 10 of 14)
Genes are placed on KEGG's reference pathway by orthology. The organism may not use every step.

Further reactions
NAD+ <=> Nicotinamide. NAD+ + Histone N6-acetyl-L-lysine + H2O <=> Nicotinamide + Histone-L-lysine + O-Acetyl-ADP-ribose + H+ (R10633, EC 2.3.1.286). Catalysed by NAD-dependent protein deacetylase sirtuin 1: Sirt1 (116075265); NAD-dependent protein deacetylase sirtuin 2: Sirt2 (116101927); NAD-dependent protein deacetylase sirtuin 3: Sirt3 (116103195); NAD-dependent protein deacetylase/lipoamidase sirtuin 4: Sirt4 (116068254); NAD-dependent protein deacetylase sirtuin 5: Sirt5 (116082142); NAD-dependent protein deacetylase sirtuin 6: Sirt6 (116075706); NAD-dependent protein deacetylase sirtuin 7: Sirt7 (116077319).
NAD+ <=> Nicotinamide. NAD+ + Protein N6-acetyl-L-lysine + H2O <=> Nicotinamide + Protein lysine + O-Acetyl-ADP-ribose + H+ (R10634, EC 2.3.1.286). Catalysed by NAD-dependent protein deacetylase sirtuin 1: Sirt1; NAD-dependent protein deacetylase sirtuin 2: Sirt2; NAD-dependent protein deacetylase sirtuin 3: Sirt3; NAD-dependent protein deacetylase/lipoamidase sirtuin 4: Sirt4; NAD-dependent protein deacetylase sirtuin 5: Sirt5; NAD-dependent protein deacetylase sirtuin 6: Sirt6; NAD-dependent protein deacetylase sirtuin 7: Sirt7.
NAD+ <=> NADP+. NADPH + NAD+ + H+ <=> NADP+ + NADH + H+ (R13176, EC 7.1.1.1). Catalysed by proton-translocating NAD(P)+ transhydrogenase: Nnt (116083921).
dGDP <=> dGTP. dGTP + Pyruvate <=> dGDP + Phosphoenolpyruvate (R01858, EC 2.7.1.40). Catalysed by pyruvate kinase: Pkm; pyruvate kinase isozymes R/L: Pklr.
dGDP <=> dGMP. ATP + dGMP <=> ADP + dGDP (R02090, EC 2.7.4.8). Catalysed by guanylate kinase: Guk1.
dCDP <=> dCMP. ATP + dCMP <=> ADP + dCDP (R01665, EC 2.7.4.14). Catalysed by UMP-CMP kinase: Cmpk1; UMP-CMP kinase 2, mitochondrial: Cmpk2.
dCDP <=> dCMP. dCDP + H2O <=> dCMP + Orthophosphate (R01667, EC 3.6.1.12). Catalysed by dCTP diphosphatase: Dctpp1.
Links Enzyme N6-(lipoyl)lysine + 4-Methyl-2-oxopentanoate and [Dihydrolipoyllysine-residue (2-methylpropanoyl)transferase] S-(3-methylbutanoyl)dihydrolipoyllysine. 4-Methyl-2-oxopentanoate + Enzyme N6-(lipoyl)lysine <=> [Dihydrolipoyllysine-residue (2-methylpropanoyl)transferase] S-(3-methylbutanoyl)dihydrolipoyllysine + CO2 (R01702, EC 1.2.4.4). Catalysed by 2-oxoisovalerate dehydrogenase E1 component subunit alpha: Bckdha; 2-oxoisovalerate dehydrogenase E1 component subunit beta: Bckdhb.
L-Arginine <=> N(omega)-Hydroxyarginine. L-Arginine + Oxygen + NADPH + H+ <=> N(omega)-Hydroxyarginine + NADP+ + H2O (R00558, EC 1.14.13.39). Catalysed by nitric-oxide synthase, brain: Nos1 (116068288); nitric-oxide synthase, inducible: Nos2 (116076938); nitric-oxide synthase, endothelial: Nos3 (116097543).
N(omega)-Hydroxyarginine <=> Nitric oxide. NADPH + 2 N(omega)-Hydroxyarginine + 2 Oxygen + H+ <=> NADP+ + 2 Nitric oxide + 2 L-Citrulline + 2 H2O (R00111, EC 1.14.13.39). Catalysed by nitric-oxide synthase, brain: Nos1; nitric-oxide synthase, inducible: Nos2; nitric-oxide synthase, endothelial: Nos3.
4-Guanidinobutanoate <=> 4-Aminobutanoate. L-Arginine + 4-Aminobutanoate <=> L-Ornithine + 4-Guanidinobutanoate (R01989, EC 2.1.4.1). Catalysed by glycine amidinotransferase: Gatm.
4-Aminobutanoate <=> Homocarnosine. ATP + L-Histidine + 4-Aminobutanoate <=> ADP + Orthophosphate + Homocarnosine (R01991, EC 6.3.2.11). Catalysed by carnosine synthase: Carns1.
4-Aminobutanoate <=> Homocarnosine. Homocarnosine + H2O <=> 4-Aminobutanoate + L-Histidine (R01992, EC 3.4.13.18, 3.4.13.20). Catalysed by beta-Ala-His dipeptidase: Cndp1; cytosolic nonspecific dipeptidase: Cndp2.
4-Guanidinobutanoate <=> 4-Aminobutanoate. 4-Guanidinobutanoate + H2O <=> 4-Aminobutanoate + Urea (R01990, EC 3.5.3.7). Catalysed by taurocyamine/4-guanidinobutanoate/3-guanidinopropanoate hydrolase: Agmat (116095648).
D-Arginine <=> 5-Guanidino-2-oxopentanoate. D-Arginine + H2O + Oxygen <=> 5-Guanidino-2-oxopentanoate + Ammonia + Hydrogen peroxide (R02923, EC 1.4.3.3). Catalysed by D-amino-acid oxidase: Dao.
L-Citrulline <=> L-Arginine. 2 L-Arginine + 4 Oxygen + 3 NADPH + 3 H+ <=> 2 Nitric oxide + 2 L-Citrulline + 3 NADP+ + 4 H2O (R00557, EC 1.14.13.39). Catalysed by nitric-oxide synthase, brain: Nos1; nitric-oxide synthase, inducible: Nos2; nitric-oxide synthase, endothelial: Nos3.
Pyridoxal phosphate <=> Pyridoxamine phosphate. Pyridoxamine phosphate + H2O + Oxygen <=> Pyridoxal phosphate + Ammonia + Hydrogen peroxide (R00277, EC 1.4.3.5). Catalysed by pyridoxamine 5'-phosphate oxidase: Pnpo.
Pyridoxamine phosphate <=> Pyridoxamine. ATP + Pyridoxamine <=> ADP + Pyridoxamine phosphate (R02493, EC 2.7.1.35). Catalysed by pyridoxine kinase: 116074705, 116075274.
Pyridoxamine phosphate <=> Pyridoxamine. Pyridoxamine + Orthophosphate <=> Pyridoxamine phosphate + H2O (R02494, EC 3.1.3.74). Catalysed by pyridoxal phosphatase: Pdxp; pyridoxal phosphate phosphatase PHOSPHO2: Phospho2.
D-Gluconic acid <=> D-Glucono-1,5-lactone. D-Glucono-1,5-lactone + H2O <=> D-Gluconic acid (R01519, EC 3.1.1.17). Catalysed by gluconolactonase: Rgn.
D-Gluconic acid <=> 6-Phospho-D-gluconate. ATP + D-Gluconic acid <=> ADP + 6-Phospho-D-gluconate (R01737, EC 2.7.1.12). Catalysed by gluconokinase: Idnk (116082218).
Tryptamine <=> Indole-3-acetaldehyde. Tryptamine + H2O + Oxygen <=> Indole-3-acetaldehyde + Ammonia + Hydrogen peroxide (R02173, EC 1.4.3.22, 1.4.3.4). Catalysed by monoamine oxidase: Maoa, Maob; diamine oxidase: 116098863, 116098864, 116098865, 116098866.
Tryptamine <=> N-Methyltryptamine. S-Adenosyl-L-methionine + Tryptamine <=> S-Adenosyl-L-homocysteine + N-Methyltryptamine (R02174, EC 2.1.1.49). Catalysed by methyltransferase: Inmt (116098126).
Pregnenolone <=> 3beta-Hydroxypregn-5-en-20-one sulfate. Pregnenolone + Sulfate <=> 3beta-Hydroxypregn-5-en-20-one sulfate + H2O (R08942, EC 3.1.6.2). Catalysed by steryl-sulfatase: Sts.
Pregnenolone <=> 3beta-Hydroxypregn-5-en-20-one sulfate. Pregnenolone + 3'-Phosphoadenylyl sulfate <=> 3beta-Hydroxypregn-5-en-20-one sulfate + Adenosine 3',5'-bisphosphate (R08978, EC 2.8.2.2). Catalysed by alcohol sulfotransferase: Sult2b1.
17alpha-Hydroxyprogesterone <=> Androstenedione. 17alpha-Hydroxyprogesterone + [Reduced NADPH---hemoprotein reductase] + Oxygen <=> Androstenedione + Acetate + [Oxidized NADPH---hemoprotein reductase] + H2O (R08518, EC 1.14.14.32). Catalysed by steroid 17alpha-monooxygenase / 17alpha-hydroxyprogesterone deacetylase: 116101357.
Androstenedione <=> 11beta-Hydroxyandrost-4-ene-3,17-dione. 2 Reduced adrenal ferredoxin + Androstenedione + Oxygen + 2 H+ <=> 11beta-Hydroxyandrost-4-ene-3,17-dione + 2 Oxidized adrenal ferredoxin + H2O (R02725, EC 1.14.15.4). Catalysed by steroid 11beta-monooxygenase: 116073894, 116082436.
11beta-Hydroxyandrost-4-ene-3,17-dione <=> Adrenosterone. 11beta-Hydroxyandrost-4-ene-3,17-dione + NADP+ <=> Adrenosterone + NADPH + H+ (R04758, EC 1.1.1.146). Catalysed by corticosteroid 11-beta-dehydrogenase isozyme 1: Hsd11b1.
Androstenedione <=> 5alpha-Androstane-3,17-dione. 5alpha-Androstane-3,17-dione + NADP+ <=> Androstenedione + NADPH + H+ (R10242, EC 1.3.1.22). Catalysed by 3-oxo-5-alpha-steroid 4-dehydrogenase 1: Srd5a1; 3-oxo-5-alpha-steroid 4-dehydrogenase 2: Srd5a2; 3-oxo-5-alpha-steroid 4-dehydrogenase 3 / polyprenol reductase: Srd5a3.
5alpha-Androstane-3,17-dione <=> Dihydrotestosterone. 5alpha-Androstane-3,17-dione + NADPH + H+ <=> Dihydrotestosterone + NADP+ (R13220, EC 1.1.1.51, 1.1.1.64). Catalysed by aldo-keto reductase family 1 member C3: 116081731; testosterone 17beta-dehydrogenase (NADP+): Hsd17b3.
5alpha-Androstane-3,17-dione <=> Dihydrotestosterone. 5alpha-Androstane-3,17-dione + NADH + H+ <=> Dihydrotestosterone + NAD+ (R13221, EC 1.1.1.51). Catalysed by aldo-keto reductase family 1 member C3: 116081731.
Androsterone <=> 5alpha-Androstane-3,17-dione. Androsterone + NAD+ <=> 5alpha-Androstane-3,17-dione + NADH + H+ (R02476, EC 1.1.1.239, 1.1.1.-). Catalysed by 17beta-estradiol 17-dehydrogenase / all-trans-retinol dehydrogenase (NAD+) / 3alpha(17beta)-hydroxysteroid dehydrogenase (NAD+): 116076149; 11-cis-retinol dehydrogenase / 3alpha-hydroxysteroid dehydrogenase: Rdh5; retinol dehydrogenase / 3alpha-hydroxysteroid dehydrogenase: Dhrs9.
Androsterone <=> Androsterone glucuronide. Androsterone + UDP-glucuronate <=> Androsterone glucuronide + UDP (R02478, EC 2.4.1.17). Catalysed by glucuronosyltransferase: 116070579, 116070582, 116070584, 116070587, 116071424, 116088731, 116088733, 116104579.
Progesterone <=> 20alpha-Hydroxy-4-pregnen-3-one. 20alpha-Hydroxy-4-pregnen-3-one + NAD+ <=> Progesterone + NADH + H+ (R02207, EC 1.1.1.149). Catalysed by 20alpha/3alpha-hydroxysteroid dehydrogenase / dihydrodiol dehydrogenase: 116081947; 20alpha-hydroxysteroid dehydrogenase: 116081722.
Progesterone <=> 20alpha-Hydroxy-4-pregnen-3-one. 20alpha-Hydroxy-4-pregnen-3-one + NADP+ <=> Progesterone + NADPH + H+ (R02209, EC 1.1.1.149). Catalysed by 20alpha/3alpha-hydroxysteroid dehydrogenase / dihydrodiol dehydrogenase: 116081947; 20alpha-hydroxysteroid dehydrogenase: 116081722.
Progesterone <=> 5beta-Pregnane-3,20-dione. 5beta-Pregnane-3,20-dione + Acceptor <=> Progesterone + Reduced acceptor (R02215, EC 1.3.99.6). Catalysed by 3-oxo-5-beta-steroid 4-dehydrogenase: Akr1d1.
Progesterone <=> 11beta-Hydroxyprogesterone. Progesterone + 2 Reduced ferredoxin + Oxygen + 2 H+ <=> 11beta-Hydroxyprogesterone + 2 Oxidized ferredoxin + H2O (R02218, EC 1.14.15.4). Catalysed by steroid 11beta-monooxygenase: 116073894, 116082436.
11beta-Hydroxyprogesterone <=> Corticosterone. 11beta-Hydroxyprogesterone + [Reduced NADPH---hemoprotein reductase] + Oxygen <=> Corticosterone + [Oxidized NADPH---hemoprotein reductase] + H2O (R03849, EC 1.14.14.16). Catalysed by steroid 21-monooxygenase: 116074685.
Progesterone <=> 5beta-Pregnane-3,20-dione. Progesterone + NADPH + H+ <=> 5beta-Pregnane-3,20-dione + NADP+ (R02219, EC 1.3.1.3). Catalysed by 3-oxo-5-beta-steroid 4-dehydrogenase: Akr1d1.
Dehydroepiandrosterone <=> Dehydroepiandrosterone sulfate. Dehydroepiandrosterone sulfate + H2O <=> Dehydroepiandrosterone + Sulfate (R03404, EC 3.1.6.2). Catalysed by steryl-sulfatase: Sts.
Dehydroepiandrosterone <=> Dehydroepiandrosterone sulfate. 3'-Phosphoadenylyl sulfate + Dehydroepiandrosterone <=> Adenosine 3',5'-bisphosphate + Dehydroepiandrosterone sulfate (R03405, EC 2.8.2.2). Catalysed by alcohol sulfotransferase: Sult2b1.
Estrone <=> Estrone 3-sulfate. 3'-Phosphoadenylyl sulfate + Estrone <=> Adenosine 3',5'-bisphosphate + Estrone 3-sulfate (R02350, EC 2.8.2.4). Catalysed by estrone sulfotransferase: Sult1e1 (116070590).
Estrone <=> Estradiol-17beta. Estradiol-17beta + NAD+ <=> Estrone + NADH + H+ (R02352, EC 1.1.1.51, 1.1.1.62). Catalysed by 17beta-estradiol 17-dehydrogenase: Hsd17b1 (116078166); aldo-keto reductase family 1 member C3: 116081731; 17beta-estradiol 17-dehydrogenase / very-long-chain 3-oxoacyl-CoA reductase: Hsd17b12 (116090525); 17beta-estradiol 17-dehydrogenase / 3alpha(17beta)-hydroxysteroid dehydrogenase (NAD+): Hsd17b2; 17beta-estradiol 17-dehydrogenase / all-trans-retinol dehydrogenase (NAD+) / 3alpha(17beta)-hydroxysteroid dehydrogenase (NAD+): 116076149; 17beta-estradiol 17-dehydrogenase / 3alpha(17beta)-hydroxysteroid dehydrogenase (NAD+) / 3-oxoacyl-[acyl-carrier protein] reductase alpha subunit: Hsd17b8; 17beta-estradiol 17-dehydrogenase / 3beta-hydroxysteroid 3-dehydrogenase: Hsd17b7.
Estradiol-17beta <=> 19-Oxotestosterone. 19-Oxotestosterone + Oxygen + [Reduced NADPH---hemoprotein reductase] <=> Estradiol-17beta + Formate + [Oxidized NADPH---hemoprotein reductase] + H2O (R03087, EC 1.14.14.14). Catalysed by aromatase: 116073015.
19-Oxotestosterone <=> 19-Hydroxytestosterone. 19-Hydroxytestosterone + [Reduced NADPH---hemoprotein reductase] + Oxygen <=> 19-Oxotestosterone + [Oxidized NADPH---hemoprotein reductase] + 2 H2O (R04761, EC 1.14.14.14). Catalysed by aromatase: 116073015.
19-Hydroxytestosterone <=> Testosterone. Testosterone + [Reduced NADPH---hemoprotein reductase] + Oxygen <=> 19-Hydroxytestosterone + [Oxidized NADPH---hemoprotein reductase] + H2O (R02501, EC 1.14.14.14). Catalysed by aromatase: 116073015.
Testosterone <=> Androstenediol. Testosterone + H+ + NADH <=> Androstenediol + NAD+ (R02499, EC 1.1.1.145, 5.3.3.1). Catalysed by 3beta-hydroxy-Delta5-steroid dehydrogenase / steroid Delta-isomerase: 116093252, 116094199, 116094200, 116094201.
Androstenediol <=> Dehydroepiandrosterone. Androstenediol + NAD+ <=> Dehydroepiandrosterone + NADH + H+ (R03406, EC 1.1.1.51). Catalysed by aldo-keto reductase family 1 member C3: 116081731.
Androstenediol <=> Dehydroepiandrosterone. Androstenediol + NADP+ <=> Dehydroepiandrosterone + NADPH + H+ (R03407, EC 1.1.1.51). Catalysed by aldo-keto reductase family 1 member C3: 116081731.
Estradiol-17beta <=> Estriol. Estradiol-17beta + H+ + Oxygen + NADPH <=> Estriol + NADP+ + H2O (R03089, EC 1.14.14.1). Catalysed by cytochrome P450 family 1 subfamily A1: 116071961.
Estriol <=> 16alpha-Hydroxyestrone. Estriol + NAD+ <=> 16alpha-Hydroxyestrone + NADH + H+ (R04681, EC 1.1.1.62). Catalysed by 17beta-estradiol 17-dehydrogenase: Hsd17b1; 17beta-estradiol 17-dehydrogenase / very-long-chain 3-oxoacyl-CoA reductase: Hsd17b12; 17beta-estradiol 17-dehydrogenase / 3alpha(17beta)-hydroxysteroid dehydrogenase (NAD+): Hsd17b2; 17beta-estradiol 17-dehydrogenase / all-trans-retinol dehydrogenase (NAD+) / 3alpha(17beta)-hydroxysteroid dehydrogenase (NAD+): 116076149; 17beta-estradiol 17-dehydrogenase / 3alpha(17beta)-hydroxysteroid dehydrogenase (NAD+) / 3-oxoacyl-[acyl-carrier protein] reductase alpha subunit: Hsd17b8; 17beta-estradiol 17-dehydrogenase / 3beta-hydroxysteroid 3-dehydrogenase: Hsd17b7.
Estriol <=> 16alpha-Hydroxyestrone. Estriol + NADP+ <=> 16alpha-Hydroxyestrone + NADPH + H+ (R04682, EC 1.1.1.62). Catalysed by 17beta-estradiol 17-dehydrogenase: Hsd17b1; 17beta-estradiol 17-dehydrogenase / very-long-chain 3-oxoacyl-CoA reductase: Hsd17b12; 17beta-estradiol 17-dehydrogenase / 3alpha(17beta)-hydroxysteroid dehydrogenase (NAD+): Hsd17b2; 17beta-estradiol 17-dehydrogenase / all-trans-retinol dehydrogenase (NAD+) / 3alpha(17beta)-hydroxysteroid dehydrogenase (NAD+): 116076149; 17beta-estradiol 17-dehydrogenase / 3alpha(17beta)-hydroxysteroid dehydrogenase (NAD+) / 3-oxoacyl-[acyl-carrier protein] reductase alpha subunit: Hsd17b8; 17beta-estradiol 17-dehydrogenase / 3beta-hydroxysteroid 3-dehydrogenase: Hsd17b7.
Estrone <=> Estradiol-17beta. Estradiol-17beta + NADP+ <=> Estrone + NADPH + H+ (R02353, EC 1.1.1.51, 1.1.1.62). Catalysed by 17beta-estradiol 17-dehydrogenase: Hsd17b1; aldo-keto reductase family 1 member C3: 116081731; 17beta-estradiol 17-dehydrogenase / very-long-chain 3-oxoacyl-CoA reductase: Hsd17b12; 17beta-estradiol 17-dehydrogenase / 3alpha(17beta)-hydroxysteroid dehydrogenase (NAD+): Hsd17b2; 17beta-estradiol 17-dehydrogenase / all-trans-retinol dehydrogenase (NAD+) / 3alpha(17beta)-hydroxysteroid dehydrogenase (NAD+): 116076149; 17beta-estradiol 17-dehydrogenase / 3alpha(17beta)-hydroxysteroid dehydrogenase (NAD+) / 3-oxoacyl-[acyl-carrier protein] reductase alpha subunit: Hsd17b8; 17beta-estradiol 17-dehydrogenase / 3beta-hydroxysteroid 3-dehydrogenase: Hsd17b7.
Estrone <=> 16alpha-Hydroxyestrone. Estrone + H+ + Oxygen + NADPH <=> 16alpha-Hydroxyestrone + NADP+ + H2O (R02356, EC 1.14.14.1). Catalysed by cytochrome P450 family 3 subfamily A: 116070965, 116071005, 116071007, 116104705, 116104706, 116104707.
Thymine <=> Thymidine. Thymidine + Orthophosphate <=> Thymine + 2-Deoxy-D-ribose 1-phosphate (R01570, EC 2.4.2.4). Catalysed by thymidine phosphorylase: Tymp (116077998).
Thymidine <=> dTMP. ATP + Thymidine <=> ADP + dTMP (R01567, EC 2.7.1.21). Catalysed by thymidine kinase: Tk2 (116070004), Tk1 (116077419).
dTMP <=> dTDP. dTDP + H2O <=> dTMP + Orthophosphate (R02092, EC 3.6.1.5). Catalysed by apyrase: Entpd3, Entpd8, Entpd1.
dTDP <=> dTTP. dTTP + H2O <=> dTDP + Orthophosphate (R02095, EC 3.6.1.5). Catalysed by apyrase: Entpd3, Entpd8, Entpd1.
dTTP <=> dTMP. dTTP + H2O <=> dTMP + Diphosphate (R11323, EC 3.6.1.9). Catalysed by ectonucleotide pyrophosphatase/phosphodiesterase family member 1/3: Enpp3, Enpp1.
Thymidine <=> dTMP. dTMP + H2O <=> Thymidine + Orthophosphate (R01569, EC 3.1.3.5, 3.1.3.89). Catalysed by 5'-nucleotidase: Nt5m, Nt5c, 116080234, 116083221, Nt5c1a, Nt5c2; 5'-deoxynucleotidase: Hddc2; 5'-nucleotidase: Nt5e.
iGb3-Cer + UDP-N-acetyl-D-galactosamine <=> iGb4-Cer. UDP-N-acetyl-D-galactosamine + iGb3-Cer <=> UDP + iGb4-Cer (R11321, EC 2.4.1.79). Catalysed by galactosylgalactosylglucosylceramide beta-D-acetylgalactosaminyltransferase: B3galnt1.
iGb4-Cer + UDP-N-acetyl-D-galactosamine <=> (Gal)2 (GalNAc)2 (Glc)1 (Cer)1. UDP-N-acetyl-D-galactosamine + iGb4-Cer <=> UDP + G02977 (R11322, EC 2.4.1.88). Catalysed by globoside alpha-N-acetylgalactosaminyltransferase: Gbgt1 (116089896).
Thomsen-Friedenreich antigen <=> Sialyl T antigen. CMP-N-acetylneuraminate + Thomsen-Friedenreich antigen <=> CMP + Sialyl T antigen (R05913, EC 2.4.3.4). Catalysed by beta-galactoside alpha-2,3-sialyltransferase (sialyltransferase 4A): St3gal1 (116082717); beta-galactoside alpha-2,3-sialyltransferase (sialyltransferase 4B): St3gal2 (116067881).
Sialyl T antigen <=> (Gal)1 (GalNAc)1 (Neu5Ac)2 (Ser/Thr)1. CMP-N-acetylneuraminate + Sialyl T antigen <=> CMP + G00027 (R05914, EC 2.4.3.3, 2.4.3.7). Catalysed by N-acetylgalactosaminide alpha-2,6-sialyltransferase (sialyltransferase 7C): St6galnac3 (116093960); N-acetylgalactosaminide alpha-2,6-sialyltransferase (sialyltransferase 7D): St6galnac4 (116090006); alpha-N-acetylgalactosaminide alpha-2,6-sialyltransferase (sialyltransferase 7A): St6galnac1 (116077832); alpha-N-acetylgalactosaminide alpha-2,6-sialyltransferase (sialyltransferase 7B): St6galnac2 (116078540).
(GalNAc)1 (GlcNAc)1 (Ser/Thr)1 <=> (Gal)1 (GalNAc)1 (GlcNAc)1 (Ser/Thr)1. UDP-D-galactose + G00031 <=> UDP + G00032 (R07628, EC 2.4.1.-). Catalysed by beta-1,4-galactosyltransferase 5: B4galt5.
Biotin <=> Biotinyl-5'-AMP. ATP + Biotin <=> Diphosphate + Biotinyl-5'-AMP (R01074, EC 6.3.4.10, 6.3.4.11, 6.3.4.15, 6.3.4.9). Catalysed by biotin---protein ligase: Hlcs (116086167).
Biotinyl-5'-AMP <=> Holo-[carboxylase]. Biotinyl-5'-AMP + Apo-[carboxylase] <=> AMP + Holo-[carboxylase] (R05145, EC 6.3.4.10, 6.3.4.11, 6.3.4.15, 6.3.4.9). Catalysed by biotin---protein ligase: Hlcs.
HCO3- <=> CO2. HCO3- + H+ <=> CO2 + H2O (R10092, EC 4.2.1.1). Catalysed by carbonic anhydrase: Ca7 (116068019), Ca5a (116068157), Ca12 (116072439), 116085676, Ca8 (116088097), Ca14 (116093432), Ca13 (116094953), Ca1 (116094954), Ca3 (116094956), Ca9 (116095897), Ca6 (116097057), Ca5b (116100365); carbonic anhydrase 2: Ca2 (116094960); carbonic anhydrase 4: Ca4 (116077747).
Starch <=> alpha-D-Glucose. Starch + H2O <=> D-Glucose + Starch (R01790, EC 3.2.1.3). Catalysed by maltase-glucoamylase: Mgam, Mgam2.
Starch <=> Dextrin. Starch <=> Dextrin + Maltose (R02112, EC 3.2.1.1). Catalysed by alpha-amylase: 116093283, 116093662.
Maltodextrin <=> Maltose. Maltodextrin + H2O <=> Maltose (R11262, EC 3.2.1.1). Catalysed by alpha-amylase: 116093283, 116093662.
Maltose <=> D-Glucose. Maltose + H2O <=> 2 D-Glucose (R00028, EC 3.2.1.20). Catalysed by maltase-glucoamylase: Mgam, Mgam2; lysosomal alpha-glucosidase: Gaa; neutral alpha-glucosidase C: Ganc.
S-Adenosyl-L-homocysteine <=> S-Adenosyl-L-methionine. S-Adenosyl-L-methionine + Glycine <=> S-Adenosyl-L-homocysteine + Sarcosine (R00367, EC 2.1.1.20). Catalysed by glycine N-methyltransferase: Gnmt (116075524).
6-Pyruvoyltetrahydropterin <=> 6-Lactoyl-5,6,7,8-tetrahydropterin. 6-Lactoyl-5,6,7,8-tetrahydropterin + NADP+ <=> 6-Pyruvoyltetrahydropterin + NADPH + H+ (R04285, EC 1.1.1.184, 1.1.1.21). Catalysed by aldehyde reductase: Akr1b1, 116098704, 116098705, 116098706; carbonyl reductase 1: 116086159.
6-Lactoyl-5,6,7,8-tetrahydropterin <=> Tetrahydrobiopterin. Tetrahydrobiopterin + NADP+ <=> 6-Lactoyl-5,6,7,8-tetrahydropterin + NADPH + H+ (R01813, EC 1.1.1.153). Catalysed by sepiapterin reductase: Spr.
Tetrahydrobiopterin <=> Dihydrobiopterin. Dihydrobiopterin + NADH + H+ <=> Tetrahydrobiopterin + NAD+ (R01793, EC 1.5.1.34). Catalysed by dihydropteridine reductase: Qdpr (116070723).
7,8-Dihydrobiopterin <=> Sepiapterin. 7,8-Dihydrobiopterin + NADP+ <=> Sepiapterin + NADPH + H+ (R02975, EC 1.1.1.153, 1.1.1.184). Catalysed by sepiapterin reductase: Spr; carbonyl reductase 1: 116086159.
Tetrahydrobiopterin <=> Dihydrobiopterin. Dihydrobiopterin + NADPH + H+ <=> Tetrahydrobiopterin + NADP+ (R01794, EC 1.5.1.34). Catalysed by dihydropteridine reductase: Qdpr.
Tetrahydrobiopterin <=> 4a-Hydroxytetrahydrobiopterin. L-Phenylalanine + Tetrahydrobiopterin + Oxygen <=> L-Tyrosine + 4a-Hydroxytetrahydrobiopterin (R07211, EC 1.14.16.1). Catalysed by phenylalanine-4-hydroxylase: Pah.
4a-Hydroxytetrahydrobiopterin <=> Dihydrobiopterin. 4a-Hydroxytetrahydrobiopterin <=> Dihydrobiopterin + H2O (R04734, EC 4.2.1.96). Catalysed by 4a-hydroxytetrahydrobiopterin dehydratase: Pcbd1 (116074543), Pcbd2 (116081656).
Tetrahydrobiopterin <=> 4a-Hydroxytetrahydrobiopterin. L-Tyrosine + Tetrahydrobiopterin + Oxygen <=> 3,4-Dihydroxy-L-phenylalanine + 4a-Hydroxytetrahydrobiopterin (R07212, EC 1.14.16.2). Catalysed by tyrosine 3-monooxygenase: Th.
Tetrahydrobiopterin <=> 4a-Hydroxytetrahydrobiopterin. L-Tryptophan + Tetrahydrobiopterin + Oxygen <=> 5-Hydroxy-L-tryptophan + 4a-Hydroxytetrahydrobiopterin (R07213, EC 1.14.16.4). Catalysed by tryptophan 5-monooxygenase: Tph2, Tph1.
Tetrahydrobiopterin <=> 6-(1'-Hydroxy-2'-oxopropyl)-tetrahydropterin. Tetrahydrobiopterin + NADP+ <=> 6-(1'-Hydroxy-2'-oxopropyl)-tetrahydropterin + NADPH + H+ (R11764, EC 1.1.1.21). Catalysed by aldehyde reductase: Akr1b1, 116098704, 116098705, 116098706.
6-(1'-Hydroxy-2'-oxopropyl)-tetrahydropterin <=> 6-Pyruvoyltetrahydropterin. 6-(1'-Hydroxy-2'-oxopropyl)-tetrahydropterin + NADP+ <=> 6-Pyruvoyltetrahydropterin + NADPH + H+ (R11763, EC 1.1.1.153, 1.1.1.213). Catalysed by sepiapterin reductase: Spr; aldo-keto reductase family 1 member C3: 116081731.
Tetrahydrobiopterin <=> 7,8-Dihydrobiopterin. Tetrahydrobiopterin + NADP+ <=> 7,8-Dihydrobiopterin + NADPH + H+ (R11765, EC 1.5.1.3). Catalysed by dihydrofolate reductase: Dhfr.
Naringenin <=> Naringenin 7-O-beta-D-glucoside. Naringenin 7-O-beta-D-glucoside + H2O <=> Naringenin + beta-D-Glucose (R13081, EC 3.2.1.21). Catalysed by beta-glucosidase: 116104528.
N-Acetylneuraminate <=> N-Acetyl-D-mannosamine. N-Acetylneuraminate <=> N-Acetyl-D-mannosamine + Pyruvate (R01811, EC 4.1.3.3). Catalysed by N-acetylneuraminate lyase: Npl (116101289).
Tyramine <=> 4-Hydroxyphenylacetaldehyde. Tyramine + H2O + Oxygen <=> 4-Hydroxyphenylacetaldehyde + Ammonia + Hydrogen peroxide (R02382, EC 1.4.3.21, 1.4.3.4). Catalysed by monoamine oxidase: Maoa, Maob; primary-amine oxidase: Aoc3, Aoc2.
Very-long-chain acyl-CoA <=> Very-long-chain trans-2,3-dehydroacyl-CoA. Very-long-chain acyl-CoA + NADP+ <=> Very-long-chain trans-2,3-dehydroacyl-CoA + NADPH + H+ (R10828, EC 1.3.1.93). Catalysed by very-long-chain enoyl-CoA reductase: Tecr (116069683).
1,3-Diaminopropane <=> 3-Aminopropanal. 1,3-Diaminopropane + Oxygen + H2O <=> 3-Aminopropanal + Ammonia + Hydrogen peroxide (R03139, EC 1.4.3.21). Catalysed by primary-amine oxidase: Aoc3, Aoc2.
(S)-4-Hydroxymandelonitrile <=> Dhurrin. Dhurrin + H2O <=> (S)-4-Hydroxymandelonitrile + beta-D-Glucose (R10035, EC 3.2.1.21). Catalysed by beta-glucosidase: 116104528.
Sphinganine <=> Sphinganine 1-phosphate. ATP + Sphinganine <=> ADP + Sphinganine 1-phosphate (R02976, EC 2.7.1.91). Catalysed by sphingosine kinase: Sphk1.
Sphinganine 1-phosphate <=> Ethanolamine phosphate. Sphinganine 1-phosphate <=> Ethanolamine phosphate + Hexadecanal (R02464, EC 4.1.2.27). Catalysed by sphinganine-1-phosphate aldolase: Sgpl1.
Ethanolamine phosphate <=> Acetaldehyde. Ethanolamine phosphate + H2O <=> Acetaldehyde + Ammonia + Orthophosphate (R00748, EC 4.2.3.2). Catalysed by ethanolamine-phosphate phospho-lyase: Etnppl (116094324).
Sphinganine <=> Dihydroceramide. Dihydroceramide + H2O <=> Fatty acid + Sphinganine (R06518, EC 3.5.1.23). Catalysed by dihydroceramidase: Acer3 (116102606); acid ceramidase: Asah1; neutral ceramidase: Asah2.
Sphinganine <=> Sphinganine 1-phosphate. Sphinganine 1-phosphate + H2O <=> Sphinganine + Orthophosphate (R06520, EC 3.1.3.4). Catalysed by phospholipid phosphatase: Plpp2, Plpp1, Plpp3; sphingosine-1-phosphate phosphatase 1: Sgpp1 (116080196); sphingosine-1-phosphate phosphotase 2: Sgpp2 (116089242).
Phytosphingosine <=> Phytoceramide. Phytoceramide + H2O <=> Fatty acid + Phytosphingosine (R06528, EC 3.5.1.23). Catalysed by acid ceramidase: Asah1; neutral ceramidase: Asah2.
N-Acylsphingosine <=> Ceramide 1-phosphate. ATP + N-Acylsphingosine <=> ADP + Ceramide 1-phosphate (R01495, EC 2.7.1.138). Catalysed by ceramide kinase: Cerk (116077541).
N-Acylsphingosine <=> Sphingosine. Acyl-CoA + Sphingosine <=> CoA + N-Acylsphingosine (R01496, EC 2.3.1.291, 2.3.1.297, 2.3.1.298, 2.3.1.299). Catalysed by sphingoid base N-stearoyltransferase: Cers1; sphingoid base N-palmitoyltransferase: Cers5, Cers6; very-long-chain ceramide synthase: Cers4, Cers2; very-long-chain ceramide synthase / ultra-long-chain ceramide synthase: Cers3.
Sphingosine <=> Psychosine. UDP-alpha-D-galactose + Sphingosine <=> UDP + Psychosine (R01928, EC 2.4.1.47). Catalysed by ceramide galactosyltransferase: Ugt8.
Sphingosine <=> Sphingosine 1-phosphate. Sphingosine 1-phosphate + H2O <=> Sphingosine + Orthophosphate (R06521, EC 3.1.3.4). Catalysed by phospholipid phosphatase: Plpp2, Plpp1, Plpp3; sphingosine-1-phosphate phosphatase 1: Sgpp1; sphingosine-1-phosphate phosphotase 2: Sgpp2.
Sphingosine <=> Psychosine. Psychosine + H2O <=> D-Galactose + Sphingosine (R13179, EC 3.2.1.46). Catalysed by galactosylceramidase: Galc (116079609).
N-Acylsphingosine <=> Glucosylceramide. Glucosylceramide + H2O <=> D-Glucose + N-Acylsphingosine (R01498, EC 3.2.1.45). Catalysed by glucosylceramidase: Gba1 (116093158); non-lysosomal glucosylceramidase: Gba2 (116095901).
N-Acylsphingosine <=> Sphingomyelin. Sphingomyelin + H2O <=> N-Acylsphingosine + Choline phosphate (R02541, EC 3.1.4.12). Catalysed by sphingomyelin phosphodiesterase: Smpd1 (116102729); sphingomyelin phosphodiesterase 2: Smpd2 (116074520); sphingomyelin phosphodiesterase 3: Smpd3 (116070096); sphingomyelin phosphodiesterase 4: Smpd4 (116085664); ectonucleotide pyrophosphatase/phosphodiesterase family member 7: Enpp7 (116077774).
N-Acylsphingosine <=> Galactosylceramide. Galactosylceramide + H2O <=> D-Galactose + N-Acylsphingosine (R03617, EC 3.2.1.46). Catalysed by galactosylceramidase: Galc.
Galactosylceramide <=> GM4. Galactosylceramide + N-Acetylneuraminate <=> GM4 + H2O (R04018, EC 3.2.1.18). Catalysed by sialidase-1: Neu1 (116075127); sialidase-2/3/4: Neu2 (116088722), Neu4 (116089313), Neu3 (116102630).
Galactosylceramide <=> Sulfatide. Sulfatide + H2O <=> Galactosylceramide + Sulfate (R04856, EC 3.1.6.8). Catalysed by arylsulfatase A: Arsa (116078052).
N-Acylsphingosine <=> Ceramide 1-phosphate. Ceramide 1-phosphate + H2O <=> N-Acylsphingosine + Orthophosphate (R06522, EC 3.1.3.4). Catalysed by phospholipid phosphatase: Plpp2, Plpp1, Plpp3; sphingosine-1-phosphate phosphatase 1: Sgpp1; sphingosine-1-phosphate phosphotase 2: Sgpp2.
N-Acylsphingosine <=> Sphingomyelin. N-Acylsphingosine + Phosphatidylcholine <=> Sphingomyelin + 1,2-Diacyl-sn-glycerol (R08969, EC 2.7.8.27). Catalysed by sphingomyelin synthase / ceramide phosphoethanolamine synthase / phosphatidylethanolamine phospholipase C: Sgms2 (116093796), Sgms1 (116103734).
S-(Hydroxymethyl)glutathione <=> S-Formylglutathione. S-(Hydroxymethyl)glutathione + NAD+ <=> S-Formylglutathione + NADH + H+ (R06983, EC 1.1.1.284). Catalysed by S-(hydroxymethyl)glutathione dehydrogenase / alcohol dehydrogenase: 116093847.
S-Formylglutathione <=> Formate. S-Formylglutathione + H2O <=> Formate + Glutathione (R00527, EC 3.1.2.12). Catalysed by S-formylglutathione hydrolase: Esd (116084698).
(GlcNAc)2 (Man)5 (Asn)1 <=> (GlcNAc)3 (Man)5 (Asn)1. UDP-N-acetyl-D-glucosamine + G00012 <=> UDP + G00013 (R05983, EC 2.4.1.101). Catalysed by alpha-1,3-mannosyl-glycoprotein beta-1,2-N-acetylglucosaminyltransferase: Mgat1 (116077261).
(GalNAc)2 (GlcA)1 (S)2 <=> DWA-2. G12336 + H2O <=> DWA-2 + N-Acetylgalactosamine 4-sulfate (R07825, EC 3.2.1.35). Catalysed by hyaluronoglucosaminidase: Hyal1, Hyal3, Hyal2, 116098025, Hyal4, 116098027, 116098028.
Molybdoenzyme molybdenum cofactor <=> Thio-molybdenum cofactor. Molybdoenzyme molybdenum cofactor + L-Cysteine + Reduced acceptor + H+ <=> Thio-molybdenum cofactor + L-Alanine + H2O + Acceptor (R11583, EC 2.8.1.9). Catalysed by molybdenum cofactor sulfurtransferase: Mocos (116086927).
Dopamine <=> 3,4-Dihydroxyphenylacetaldehyde. Dopamine + H2O + Oxygen <=> 3,4-Dihydroxyphenylacetaldehyde + Ammonia + Hydrogen peroxide (R04300, EC 1.4.3.21, 1.4.3.4). Catalysed by monoamine oxidase: Maoa, Maob; primary-amine oxidase: Aoc3, Aoc2.

The pathway described above: Metabolic pathways - Mastomys coucha (southern multimammate mouse)
KEGG pathway mcoc01100
